Cardiolipin Biosynthesis CL(8:0/16:0/i-18:0/a-21:0) (SMP0684541)

Organism: Rattus norvegicus
Category: Metabolite Pathway / Metabolic
Propagated by homology from SMP0234576

Summary:
Cardiolipin (CL) is an important component of the inner mitochondrial membrane where it constitutes about 20% of the total lipid composition. It is essential for the optimal function of numerous enzymes that are involved in mitochondrial energy metabolism (Wikipedia). Cardiolipin biosynthesis occurs mainly in the mitochondria, but there also exists an alternative synthesis route for CDP-diacylglycerol that takes place in the endoplasmic reticulum. This second route may supplement this pathway. All membrane-localized enzymes are coloured dark green in the image. First, dihydroxyacetone phosphate (or glycerone phosphate) from glycolysis is used by the cytosolic enzyme glycerol-3-phosphate dehydrogenase [NAD(+)] to synthesize sn-glycerol 3-phosphate. Second, the mitochondrial outer membrane enzyme glycerol-3-phosphate acyltransferase esterifies an acyl-group to the sn-1 position of sn-glycerol 3-phosphate to form 1-acyl-sn-glycerol 3-phosphate (lysophosphatidic acid or LPA). Third, the enzyme 1-acyl-sn-glycerol-3-phosphate acyltransferase converts LPA into phosphatidic acid (PA or 1,2-diacyl-sn-glycerol 3-phosphate) by esterifying an acyl-group to the sn-2 position of the glycerol backbone. PA is then transferred to the inner mitochondrial membrane to continue cardiolipin synthesis. Fourth, magnesium-dependent phosphatidate cytidylyltransferase catalyzes the conversion of PA into CDP-diacylglycerol. Fifth, CDP-diacylglycerol--glycerol-3-phosphate 3-phosphatidyltransferase synthesizes phosphatidylglycerophosphate (PGP). Sixth, phosphatidylglycerophosphatase and protein-tyrosine phosphatase dephosphorylates PGP to form phosphatidylglycerol (PG). Last, cardiolipin synthase catalyzes the synthesis of cardiolipin by transferring a phosphatidyl group from a second CDP-diacylglycerol to PG. It requires a divalent metal cation cofactor.

References:
PMID 15057822, PMID 22673903, PMID 15489334, PMID 15632090